Lipopolysaccharide biosynthesis in Psychrobacter alimentarius
Subsystem of KBase model GCF_001606025.1, a genome-scale metabolic model of Psychrobacter alimentarius. It holds 18 reactions and 11 genes.
The model file names no subsystems; reactions are grouped by the subsystem or pathway that their identifiers have in BiGG, VMH, KEGG or MetaCyc, so a group may be only a fragment of its pathway.

1. phosphoenolpyruvate:D-arabinose-5-phosphate C-(1-carboxyvinyl)transferase (phosphate-hydrolysing, 2-carboxy-2-oxoethyl-forming) (rxn02331_c0), EC 2.5.1.55, 4.1.2.16
   H2O + Phosphoenolpyruvate + D-Arabinose5-phosphate -> Phosphate + 3-Deoxy-D-manno-octulosonate8-phosphate  (cytosol)
   Genes: kdsA
   KEGG R03254

2. 3-Deoxy-D-manno-octulosonate-8-phosphate 8-phosphohydrolase (rxn02404_c0), EC 3.1.3.45
   H2O + 3-Deoxy-D-manno-octulosonate8-phosphate -> Phosphate + KDO  (cytosol)
   Genes: A3K91_RS07545
   KEGG R03350

3. CTP:3-deoxy-D-manno-octulosonate cytidylyltransferase (rxn02405_c0), EC 2.7.7.38
   CTP + KDO -> PPi + H+ + CMP-KDO  (cytosol)
   Genes: kdsB
   KEGG R03351

4. CMP-3-deoxy-D-manno-oct-2-ulosonate:(KDO)-lipid IVA 3-deoxy-D-manno-oct-2-ulosonate transferase (rxn03439_c0), EC 2.4.99.13
   CMP-KDO + KDO-lipid IV(A) -> CMP + H+ + kdo2-lipid iva  (cytosol)
   KEGG R06285

5. Endotoxin Synthesis (lauroyl transferase) (rxn06865_c0), EC 2.3.1.-, 2.3.1.241
   kdo2-lipid iva + Dodecanoyl-ACP -> Lauroyl-KDO2-lipid IV(A) + ACP  (cytosol)
   Genes: A3K91_RS09750 and A3K91_RS05800
   KEGG R05146

6. Endotoxin Synthesis (myristoyl transferase) (rxn06848_c0), EC 2.3.1.-
   Lauroyl-KDO2-lipid IV(A) + Myristoyl-ACP -> kdo2-lipid a + ACP  (cytosol)
   KEGG R05075

7. CMP-3-deoxy-D-manno-oct-2-ulosonate:lipid IVA 3-deoxy-D-manno-oct-2-ulosonate transferase (rxn03182_c0), EC 2.4.99.12
   CMP-KDO + Lipid IV(A) -> CMP + H+ + KDO-lipid IV(A)  (cytosol)
   KEGG R04658

8. (R)-3-Hydroxytetradecanoly-[acyl-carrier-protein]:UDP-N-acetyl-glucosamine 3-O-(3-hydroxytetradecanoyl)transferase (rxn06729_c0), EC 2.3.1.129
   UDP-N-acetylglucosamine + H+ + HMA -> UDP-3-O-(beta-hydroxymyristoyl)-N-acetylglucosamine + ACP  (cytosol)
   Genes: lpxA
   KEGG R04567

9. UDP-3-O-[(3R)-3-hydroxymyristoyl]-N-acetylglucosamine amidohydrolase (rxn03146_c0), EC 3.5.1.108
   H2O + UDP-3-O-(beta-hydroxymyristoyl)-N-acetylglucosamine <-> Acetate + UDP-3-O-(beta-hydroxymyristoyl)-D-glucosamine  (cytosol)
   Genes: lpxC
   KEGG R04587

10. (3R)-3-hydroxymyristoyl-[acyl-carrier protein]:UDP-3-O-[(3R)-3-hydroxymyristoyl]-alpha-D-glucosamine N-acetyltransferase (rxn06723_c0), EC 2.3.1.191
   UDP-3-O-(beta-hydroxymyristoyl)-D-glucosamine + HMA -> UDP-2,3-bis(3-hydroxytetradecanoyl)glucosamine + ACP  (cytosol)
   Genes: lpxD
   KEGG R04550

11. UDP-2,3-bis(3-hydroxytetradecanoyl)glucosamine:2,3-bis-(3-hydroxytetradecanoyl)-alpha-D-glucosaminyl-1-phosphate 2,3-bis(3-hydroxytetradecanoyl)-glucosaminyltransferase (rxn03159_c0), EC 2.4.1.182
   UDP-2,3-bis(3-hydroxytetradecanoyl)glucosamine + Lipid X <-> UDP + Lipid A disaccharide  (cytosol)
   Genes: lpxB
   KEGG R04606

12. ATP:2,3,2',3'-tetrakis(3-hydroxytetradecanoyl)-D-glucosaminyl-beta-D-1,6-glucosaminyl-alpha-phosphate 4-O'-phosphotransferase (rxn03181_c0), EC 2.7.1.130
   ATP + Lipid A disaccharide <-> ADP + H+ + Lipid IV(A)  (cytosol)
   Genes: lpxK
   KEGG R04657

13. UDP-2,3-bis[(3R)-3-hydroxymyristoyl]-alpha-D-glucosamine 2,3-bis[(3R)-3-hydroxymyristoyl]-beta-D-glucosaminyl 1-phosphate phosphohydrolase (rxn03130_c0), EC 3.6.1.54
   H2O + UDP-2,3-bis(3-hydroxytetradecanoyl)glucosamine -> 2 H+ + UMP + Lipid X  (cytosol)
   Genes: A3K91_RS09670
   KEGG R04549

14. D-glycero-beta-D-manno-heptose-7-phosphate aldose-ketose-isomerase (rxn03917_c0), EC 5.3.1.28
   Sedoheptulose7-phosphate -> D-Glycero-D-manno-heptose7-phosphate  (cytosol)
   KEGG R09768

15. ATP:D-glycero-beta-D-manno-heptose 7-phosphate 1-phosphotransferase (rxn03918_c0), EC 2.7.1.167
   ATP + D-Glycero-D-manno-heptose7-phosphate -> ADP + H+ + D-Glycero-D-manno-heptose1-7-bisphosphate  (cytosol)
   KEGG R05646

16. D-glycero-beta-D-manno-heptose 1,7-bisphosphate 7-phosphohydrolase (rxn03919_c0), EC 3.1.3.82
   H2O + D-Glycero-D-manno-heptose1-7-bisphosphate -> Phosphate + D-Glycero-D-manno-heptose1-phosphate  (cytosol)
   KEGG R05647

17. ATP:D-glycero-beta-D-manno-heptose 1-phosphate adenylyltransferase (rxn03916_c0), EC 2.7.7.70
   ATP + D-Glycero-D-manno-heptose1-phosphate -> PPi + ADP-D-glycero-D-manno-heptose  (cytosol)
   KEGG R05644

18. ADP-D-glycero-D-manno-heptose 6-epimerase (rxn03511_c0), EC 5.1.3.20
   ADP-D-glycero-D-manno-heptose -> ADP-L-glycero-D-manno-heptose  (cytosol)
   KEGG R05176

Genes: lpxK, kdsA, A3K91_RS07545, lpxB, lpxD, lpxC, kdsB, A3K91_RS09750, A3K91_RS05800, lpxA, A3K91_RS09670